One subsystem of ecoli_k12_genome (kshitijtandon/fisabio-gapseq-workshop), a genome-scale metabolic model of an organism or community that the file does not name: 8 reactions and 9 genes.

1. 4-hydroxybenzaldehyde:NAD+ oxidoreductase, EC 1.2.1.64
   H2O + NAD + p-Hydroxybenzaldehyde <=> 2 H+ + NADH + 4-Hydroxybenzoate  (cytosol)
   Genes: NP_414846.1 or NP_415816.1 or NP_415903.4 or NP_415933.1 or NP_415961.1 or NP_416042.2 or NP_417147.1 or NP_418045.4

2. Benzaldehyde:NAD+ oxidoreductase, EC 1.2.1.29
   H2O + NAD + Benzaldehyde <=> 2 H+ + NADH + Benzoate  (cytosol)
   Genes: NP_414846.1 or NP_415816.1 or NP_415903.4 or NP_415933.1 or NP_415961.1 or NP_416042.2 or NP_417147.1 or NP_418045.4

3. Phenylethylalcohol:NAD+ oxidoreductase, EC 1.1.1.1
   NAD + 2-phenylethanol <=> H+ + NADH + alpha-Tolualdehyde  (cytosol)
   Genes: NP_415757.1

4. 4-Hydroxyphenylethanol:NAD+ oxidoreductase, EC 1.1.1.1
   NAD + Tyrosol <=> H+ + NADH + 4-Hydroxyphenylacetaldehyde  (cytosol)
   Genes: NP_415757.1

5. p-Methylbenzaldehyde:NADP+ oxidoreductase, EC 1.2.1.28
   H2O + NADP + p-Tolualdehyde <=> 2 H+ + NADPH + Toluate  (cytosol)
   Genes: NP_414846.1 or NP_415816.1 or NP_415933.1 or NP_415961.1 or NP_416042.2 or NP_417147.1 or NP_418045.4

6. rxn03934, EC 1.2.1.28
   H2O + NADP + o-Tolualdehyde <=> 2 H+ + NADPH + o-Toluate  (cytosol)
   Genes: NP_414846.1 or NP_415816.1 or NP_415933.1 or NP_415961.1 or NP_416042.2 or NP_417147.1 or NP_418045.4

7. rxn03935, EC 1.2.1.28
   H2O + NADP + m-Tolualdehyde <=> 2 H+ + NADPH + m-toluate  (cytosol)
   Genes: NP_414846.1 or NP_415816.1 or NP_415933.1 or NP_415961.1 or NP_416042.2 or NP_417147.1 or NP_418045.4

8. 3-hydroxybenzaldehyde:NAD+ oxidoreductase, EC 1.2.1.64
   H2O + NAD + 3-Hydroxybenzaldehyde <=> 2 H+ + NADH + 3-Hydroxybenzoate  (cytosol)
   Genes: NP_414846.1 or NP_415816.1 or NP_415903.4 or NP_415933.1 or NP_415961.1 or NP_416042.2 or NP_417147.1 or NP_418045.4

Subsystem: 1,4-dimethylbenzene degradation to 4-methylbenzoate